Polycyclic aromatic hydrocarbon degradation in an organism or community that the file does not name
Subsystem of Draft_meliloti_refined_model (diCenzo-GC/Tn-Core), a genome-scale metabolic model of an organism or community that the file does not name. It holds 4 reactions and 4 genes.
The model file names no subsystems; reactions are grouped by the subsystem or pathway that their identifiers have in BiGG, VMH, KEGG or MetaCyc, so a group may be only a fragment of its pathway.

1. fluorene NADH oxygen oxidoreductase, EC 1.14.-.-, 1.14.12.-, 1.14.12.12
   H+ + NADH + O2 + Fluorene <=> H2O + NAD + 9-Fluorenol  (cytosol)
   Genes: sma0751 or sma5036
   Note: PROTEIN_ASSOCIATION:(sma0751 or sma5036)

2. rxn03921, EC 1.2.1.-
   H2O + NAD + 1-Hydroxy-2-naphthaldehyde <=> 2 H+ + NADH + 1-Hydroxy-2-naphthoate  (cytosol)
   Genes: smc04410
   Note: PROTEIN_ASSOCIATION:smc04410

3. 1 hydroxy 2 naphthoate NADH oxygen oxidoreductase 2 hydroxylating decarboxylating, EC 1.14.13.1, 1.14.13.135
   2 H+ + NADH + O2 + 1-Hydroxy-2-naphthoate => H2O + CO2 + NAD + 1,2-Naphthalenediol  (cytosol)
   Genes: smc02116
   Note: PROTEIN_ASSOCIATION:smc02116

4. 2 formylbenzoate NAD plus oxidoreductase, EC 1.2.1.78
   H2O + NAD + o-Formylbenzoic acid <=> 2 H+ + NADH + Phthalate  (cytosol)
   Genes: smc04410
   Note: PROTEIN_ASSOCIATION:smc04410